One subsystem of AGORA2 Peptoniphilus coxii DNF00729, a genome-scale metabolic model of Peptoniphilus coxii DNF00729, version 2.01: 11 reactions and 7 genes.
Reactions are grouped by the subsystem they have in other AGORA2 strains.

1. DCMP Deaminase, EC 3.5.4.12
   dCMP + Water + proton ⇌ dUMP + Ammonium  (cytoplasm)
   Genes: HMPREF1863_RS02245
   Rhea 22927; KEGG R01663; MetaNetX MNXR97185

2. 5-Nucleotidase (dUMP), EC 3.1.3.5, 3.1.3.89
   dUMP + Water → Deoxyuridine + hydrogenphosphate  (cytoplasm)
   Genes: HMPREF1863_RS06175 or HMPREF1863_RS01215
   Rhea 29358; KEGG R02102; MetaNetX MNXR102028

3. DUTP Diphosphatase, EC 3.6.1.-, 3.6.1.23, 3.6.1.9
   dUTP + Water → dUMP + proton + Diphosphate  (cytoplasm)
   Genes: HMPREF1863_RS07275
   Rhea 10251; KEGG R02100; MetaNetX MNXR97822

4. 5-Nucleotidase (UMP), EC 3.1.3.5
   Water + UMP → hydrogenphosphate + Uridine  (cytoplasm)
   Genes: HMPREF1863_RS06175
   Rhea 29362; KEGG R00963; MetaNetX MNXR102032

5. Pyrimidine-Nucleoside Phosphorylase (Uracil), EC 2.4.2.2, 2.4.2.3
   hydrogenphosphate + Uridine ⇌ alpha-D-Ribose 1-phosphate + uracil  (cytoplasm)
   Genes: HMPREF1863_RS07625
   Rhea 24391; KEGG R01876; MetaNetX MNXR103377

6. pyrimidine nucleoside phosphorylase cytosine, EC 2.4.2.2
   cytosine + alpha-D-Ribose 1-phosphate ⇌ Cytidine + hydrogenphosphate  (cytoplasm)
   Genes: HMPREF1863_RS07625
   MetaNetX MNXR4547

7. Cytidine Deaminase, EC 3.5.4.5
   Cytidine + Water + proton → Ammonium + Uridine  (cytoplasm)
   Genes: HMPREF1863_RS03250 or HMPREF1863_RS08760
   Rhea 16072; KEGG R01878; MetaNetX MNXR97039

8. 5-Nucleotidase (dCMP), EC 3.1.3.5, 3.1.3.89
   dCMP + Water → Deoxycytidine + hydrogenphosphate  (cytoplasm)
   Genes: HMPREF1863_RS06175
   Rhea 29366; KEGG R01664; MetaNetX MNXR102033

9. Deoxycytidine Deaminase, EC 3.5.4.5
   Deoxycytidine + Water + proton → Deoxyuridine + Ammonium  (cytoplasm)
   Genes: HMPREF1863_RS08760 or HMPREF1863_RS03250
   Rhea 13436; KEGG R02485; MetaNetX MNXR97207

10. 5-Nucleotidase (CMP), EC 3.1.3.5, 3.1.3.91
   CMP + Water → Cytidine + hydrogenphosphate  (cytoplasm)
   Genes: HMPREF1863_RS06175
   Rhea 29370; KEGG R00511; MetaNetX MNXR102034

11. 5-Nucleotidase (dTMP), EC 3.1.3.35, 3.1.3.5, 3.1.3.89
   dTMP + Water → hydrogenphosphate + Thymidine  (cytoplasm)
   Genes: HMPREF1863_RS06175
   Rhea 11083; KEGG R01569; MetaNetX MNXR102035

Genes: HMPREF1863_RS03250, HMPREF1863_RS08760, HMPREF1863_RS02245, HMPREF1863_RS07275, HMPREF1863_RS06175, HMPREF1863_RS01215, HMPREF1863_RS07625

Subsystem: Pyrimidine catabolism